One subsystem of 2702.169 (emmamglass/Gardnerella_Pangenome), a genome-scale metabolic model of Gardnerella vaginalis: 4 reactions and 5 genes.
The model file names no subsystems; reactions are grouped by the subsystem or pathway that their identifiers have in BiGG, VMH, KEGG or MetaCyc, so a group may be only a fragment of its pathway.
Identifiers like pstg:E8M01_18255 are KEGG genes, often of other species, which seem to stand in for this genome's matching genes.

1. vanillin:NAD oxidoreductase, EC 1.2.1.67
   Vanillin + H2O + NAD ⇌ Vanillate + NADH + 2 H+  (cytosol)
   Genes: pstg:E8M01_18255 or phr:C6569_00880

2. Acylamide aminohydrolase, EC 3.5.1.4
   Benzamide + H2O → NH3 + Benzoate  (cytosol)
   Genes: vei:Veis_0353 or lagg:B0E33_10030

3. nitrosobenzene:NADP+ oxidoreductase, EC 1.7.1.-
   Nitrobenzol + NADPH + H+ ⇌ Nitrosobenzene + H2O + NADP  (cytosol)
   Genes: ag:AAK26512

4. hydroxylaminobenzene:NADP+ oxidoreductase, EC 1.7.1.-
   NADPH + H+ + Nitrosobenzene ⇌ N-Hydroxyarylamine + NADP  (cytosol)
   Genes: ag:AAK26512

Subsystem: Aminobenzoate degradation